Biosynthesis of secondary metabolites - Candidatus Karelsulcia muelleri PSPU
KEGG pathway smup01110
Organism: Candidatus Karelsulcia muelleri PSPU (Prokaryotes > Bacteria > Bacteroidota > Karelsulcia)
Derived from the reference map by orthology, which does not show that the pathway is active here.
Class: Pathway map

Threonine biosynthesis, aspartate => homoserine => threonine (module M00018, complete in this genome):
1. L-Aspartate <=> 4-Phospho-L-aspartate. ATP + L-Aspartate <=> ADP + 4-Phospho-L-aspartate (R00480, EC 2.7.2.4). Catalysed by aspartate kinase: lysC (SMPSPU_045); bifunctional aspartokinase / homoserine dehydrogenase 1: thrA (SMPSPU_156).
2. 4-Phospho-L-aspartate <=> L-Aspartate 4-semialdehyde. L-Aspartate 4-semialdehyde + Orthophosphate + NADP+ <=> 4-Phospho-L-aspartate + NADPH + H+ (R02291, EC 1.2.1.11). Catalysed by aspartate-semialdehyde dehydrogenase: asd (SMPSPU_217).
3. L-Aspartate 4-semialdehyde <=> L-Homoserine. L-Homoserine + NAD+ <=> L-Aspartate 4-semialdehyde + NADH + H+ (R01773, EC 1.1.1.3). Catalysed by bifunctional aspartokinase / homoserine dehydrogenase 1: thrA. Alternatively: L-Homoserine + NADP+ <=> L-Aspartate 4-semialdehyde + NADPH + H+ (R01775, EC 1.1.1.3). Catalysed by bifunctional aspartokinase / homoserine dehydrogenase 1: thrA.
4. L-Homoserine <=> O-Phospho-L-homoserine. ATP + L-Homoserine <=> ADP + O-Phospho-L-homoserine (R01771, EC 2.7.1.39). Catalysed by homoserine kinase: thrB (SMPSPU_155).
5. O-Phospho-L-homoserine <=> L-Threonine. O-Phospho-L-homoserine + H2O <=> L-Threonine + Orthophosphate (R01466, EC 4.2.3.1). Catalysed by threonine synthase: thrC (SMPSPU_154).

Leucine biosynthesis, 2-oxoisovalerate => 2-oxoisocaproate (module M00432, complete in this genome):
1. 3-Methyl-2-oxobutanoic acid + Acetyl-CoA <=> alpha-Isopropylmalate. alpha-Isopropylmalate + CoA <=> Acetyl-CoA + 3-Methyl-2-oxobutanoic acid + H2O (R01213, EC 2.3.3.13). Catalysed by 2-isopropylmalate synthase: leuA (SMPSPU_051).
2. alpha-Isopropylmalate <=> (2R,3S)-3-Isopropylmalate. alpha-Isopropylmalate <=> 2-Isopropylmaleate + H2O (R03968, EC 4.2.1.33). Catalysed by 3-isopropylmalate/(R)-2-methylmalate dehydratase large subunit: leuC (SMPSPU_050); 3-isopropylmalate/(R)-2-methylmalate dehydratase small subunit: leuD (SMPSPU_049). Then: (2R,3S)-3-Isopropylmalate <=> 2-Isopropylmaleate + H2O (R04001, EC 4.2.1.33). Catalysed by 3-isopropylmalate/(R)-2-methylmalate dehydratase large subunit: leuC; 3-isopropylmalate/(R)-2-methylmalate dehydratase small subunit: leuD.
3. (2R,3S)-3-Isopropylmalate => 4-Methyl-2-oxopentanoate. (2R,3S)-3-Isopropylmalate + NAD+ <=> (2S)-2-Isopropyl-3-oxosuccinate + NADH + H+ (R04426, EC 1.1.1.85). Catalysed by 3-isopropylmalate dehydrogenase: leuB (SMPSPU_048). Then: 4-Methyl-2-oxopentanoate + CO2 <=> (2S)-2-Isopropyl-3-oxosuccinate (R01652). Non-enzymatic.

Valine/isoleucine biosynthesis, pyruvate => valine / 2-oxobutanoate => isoleucine (module M00019, partly present):
1. Pyruvate <=> (S)-2-Acetolactate. (S)-2-Acetolactate + CO2 <=> 2 Pyruvate (R00226, EC 2.2.1.6). Catalysed by acetolactate synthase I/II/III large subunit: ilvB (SMPSPU_287).
2. (S)-2-Acetolactate <=> 3-Hydroxy-3-methyl-2-oxobutanoic acid (R05071, EC 1.1.1.86). Catalysed by ketol-acid reductoisomerase: ilvC (SMPSPU_285).
3. 3-Hydroxy-3-methyl-2-oxobutanoic acid <=> (R)-2,3-Dihydroxy-3-methylbutanoate. (R)-2,3-Dihydroxy-3-methylbutanoate + NADP+ <=> 3-Hydroxy-3-methyl-2-oxobutanoic acid + NADPH + H+ (R04440, EC 1.1.1.86). Catalysed by ketol-acid reductoisomerase: ilvC.
Alternative to steps 2-3: (S)-2-Acetolactate => (R)-2,3-Dihydroxy-3-methylbutanoate. (R)-2,3-Dihydroxy-3-methylbutanoate + NADP+ <=> (S)-2-Acetolactate + NADPH + H+ (R04439, EC 1.1.1.86). Catalysed by ketol-acid reductoisomerase: ilvC.
4. (R)-2,3-Dihydroxy-3-methylbutanoate <=> 3-Methyl-2-oxobutanoic acid. (R)-2,3-Dihydroxy-3-methylbutanoate <=> 3-Methyl-2-oxobutanoic acid + H2O (R04441, EC 4.2.1.9). Catalysed by dihydroxy-acid dehydratase: ilvD (SMPSPU_288).
5. 3-Methyl-2-oxobutanoic acid <=> L-Valine. L-Valine + 2-Oxoglutarate <=> 3-Methyl-2-oxobutanoic acid + L-Glutamate (R01214, EC 2.6.1.42). Catalysed by branched-chain amino acid aminotransferase: ilvE (SMPSPU_114).
6. New starting compound: 2-Oxobutanoate <=> (S)-2-Aceto-2-hydroxybutanoate. Pyruvate + 2-Oxobutanoate <=> (S)-2-Aceto-2-hydroxybutanoate + CO2 (R08648, EC 2.2.1.6). Catalysed by acetolactate synthase I/II/III large subunit: ilvB.
7. (S)-2-Aceto-2-hydroxybutanoate <=> (R)-3-Hydroxy-3-methyl-2-oxopentanoate (R05069, EC 1.1.1.86). Catalysed by ketol-acid reductoisomerase: ilvC.
8. (R)-3-Hydroxy-3-methyl-2-oxopentanoate <=> (R)-2,3-Dihydroxy-3-methylpentanoate. (R)-2,3-Dihydroxy-3-methylpentanoate + NADP+ <=> (R)-3-Hydroxy-3-methyl-2-oxopentanoate + NADPH + H+ (R05068, EC 1.1.1.86). Catalysed by ketol-acid reductoisomerase: ilvC.
9. (R)-2,3-Dihydroxy-3-methylpentanoate <=> (S)-3-Methyl-2-oxopentanoic acid. (R)-2,3-Dihydroxy-3-methylpentanoate <=> (S)-3-Methyl-2-oxopentanoic acid + H2O (R05070, EC 4.2.1.9). Catalysed by dihydroxy-acid dehydratase: ilvD.
10. (S)-3-Methyl-2-oxopentanoic acid <=> L-Isoleucine. L-Isoleucine + 2-Oxoglutarate <=> (S)-3-Methyl-2-oxopentanoic acid + L-Glutamate (R02199, EC 2.6.1.42). Catalysed by branched-chain amino acid aminotransferase: ilvE.

Lysine biosynthesis, DAP aminotransferase pathway, aspartate => lysine (module M00527, partly present):
1. L-Aspartate <=> 4-Phospho-L-aspartate. Reaction R00480 (lysC, thrA), as in step 1 of module M00018.
2. 4-Phospho-L-aspartate <=> L-Aspartate 4-semialdehyde. Reaction R02291 (asd), as in step 2 of module M00018.
3. L-Aspartate 4-semialdehyde <=> (2S,4S)-4-Hydroxy-2,3,4,5-tetrahydrodipicolinate. L-Aspartate 4-semialdehyde + Pyruvate <=> (2S,4S)-4-Hydroxy-2,3,4,5-tetrahydrodipicolinate + H2O (R10147, EC 4.3.3.7). Catalysed by 4-hydroxy-tetrahydrodipicolinate synthase: dapA (SMPSPU_188).
4. (2S,4S)-4-Hydroxy-2,3,4,5-tetrahydrodipicolinate <=> 2,3,4,5-Tetrahydrodipicolinate. 2,3,4,5-Tetrahydrodipicolinate + NAD+ + H2O <=> (2S,4S)-4-Hydroxy-2,3,4,5-tetrahydrodipicolinate + NADH + H+ (R04198, EC 1.17.1.8). Catalysed by 4-hydroxy-tetrahydrodipicolinate reductase: dapB (SMPSPU_191). Alternatively: 2,3,4,5-Tetrahydrodipicolinate + NADP+ + H2O <=> (2S,4S)-4-Hydroxy-2,3,4,5-tetrahydrodipicolinate + NADPH + H+ (R04199, EC 1.17.1.8). Catalysed by 4-hydroxy-tetrahydrodipicolinate reductase: dapB.
5. 2,3,4,5-Tetrahydrodipicolinate <=> LL-2,6-Diaminoheptanedioate. Reaction R07613. No gene is listed for this step.
6. LL-2,6-Diaminoheptanedioate <=> meso-2,6-Diaminoheptanedioate (R02735, EC 5.1.1.7). Catalysed by diaminopimelate epimerase: dapF (SMPSPU_267).
7. meso-2,6-Diaminoheptanedioate <=> L-Lysine. meso-2,6-Diaminoheptanedioate <=> L-Lysine + CO2 (R00451, EC 4.1.1.20). Catalysed by diaminopimelate decarboxylase: lysA (SMPSPU_144).

Shikimate pathway, phosphoenolpyruvate + erythrose-4P => chorismate (module M00022, partly present):
1. Phosphoenolpyruvate + D-Erythrose 4-phosphate <=> 2-Dehydro-3-deoxy-D-arabino-heptonate 7-phosphate. Reaction R01826. No gene is listed for this step.
2. 2-Dehydro-3-deoxy-D-arabino-heptonate 7-phosphate <=> 3-Dehydroquinate. 2-Dehydro-3-deoxy-D-arabino-heptonate 7-phosphate <=> 3-Dehydroquinate + Orthophosphate (R03083, EC 4.2.3.4). Catalysed by 3-dehydroquinate synthase: aroB (SMPSPU_007).
3. 3-Dehydroquinate <=> 3-Dehydroshikimate. 3-Dehydroquinate <=> 3-Dehydroshikimate + H2O (R03084, EC 4.2.1.10). Catalysed by 3-dehydroquinate dehydratase II: aroD (SMPSPU_014).
4. 3-Dehydroshikimate <=> Shikimate. Reaction R02413. No gene is listed for this step.
5. Shikimate <=> Shikimate 3-phosphate. ATP + Shikimate <=> ADP + Shikimate 3-phosphate (R02412, EC 2.7.1.71). Catalysed by shikimate kinase: aroK (SMPSPU_139).
6. Shikimate 3-phosphate <=> 5-O-(1-Carboxyvinyl)-3-phosphoshikimate. Phosphoenolpyruvate + Shikimate 3-phosphate <=> Orthophosphate + 5-O-(1-Carboxyvinyl)-3-phosphoshikimate (R03460, EC 2.5.1.19). Catalysed by 3-phosphoshikimate 1-carboxyvinyltransferase: aroA (SMPSPU_220).
7. 5-O-(1-Carboxyvinyl)-3-phosphoshikimate <=> Chorismate. 5-O-(1-Carboxyvinyl)-3-phosphoshikimate <=> Chorismate + Orthophosphate (R01714, EC 4.2.3.5). Catalysed by chorismate synthase: aroC (SMPSPU_146).

Phenylalanine biosynthesis, chorismate => phenylpyruvate => phenylalanine (module M00024, partly present):
1. Chorismate <=> Prephenate (R01715, EC 5.4.99.5). Catalysed by chorismate mutase: aroG (SMPSPU_215).
2. Prephenate <=> Phenylpyruvate. Prephenate <=> Phenylpyruvate + H2O + CO2 (R01373, EC 4.2.1.51). Catalysed by prephenate dehydratase: pheA (SMPSPU_216).
3. Phenylpyruvate <=> L-Phenylalanine. L-Phenylalanine + 2-Oxoglutarate <=> Phenylpyruvate + L-Glutamate (R00694, EC 2.6.1.1). Catalysed by aspartate aminotransferase: aspC (SMPSPU_226).

Ornithine-ammonia cycle (module M00978, partly present):
1. Ammonia <=> L-Glutamine. Reaction R00253. No gene is listed for this step.
2. L-Glutamine <=> Carbamoyl phosphate. 2 ATP + L-Glutamine + HCO3- + H2O <=> 2 ADP + Orthophosphate + L-Glutamate + Carbamoyl phosphate (R00575, EC 6.3.5.5). Catalysed by carbamoyl-phosphate synthase large subunit: carB (SMPSPU_133); carbamoyl-phosphate synthase small subunit: carA (SMPSPU_132).
3. Carbamoyl phosphate <=> L-Citrulline. Reaction R01398. No gene is listed for this step.
4. L-Citrulline <=> N-(L-Arginino)succinate. ATP + L-Citrulline + L-Aspartate <=> AMP + Diphosphate + N-(L-Arginino)succinate (R01954, EC 6.3.4.5). Catalysed by argininosuccinate synthase: argA_argG (SMPSPU_129).
5. N-(L-Arginino)succinate <=> L-Arginine. N-(L-Arginino)succinate <=> Fumarate + L-Arginine (R01086, EC 4.3.2.1). Catalysed by argininosuccinate lyase: argH (SMPSPU_271).
6. L-Arginine <=> CO2 + Ammonia. Reaction R13308. No gene is listed for this step.

Further reactions:
L-Glutamate <=> L-Glutamyl-tRNA(Glu). tRNA(Glu) + L-Glutamate + ATP <=> L-Glutamyl-tRNA(Glu) + Diphosphate + AMP (R05578, EC 6.1.1.17). Catalysed by glutamyl-tRNA synthetase: gltX (SMPSPU_037).
Glycine <=> Ammonia. Glycine + Tetrahydrofolate + NAD+ <=> 5,10-Methylenetetrahydrofolate + Ammonia + CO2 + NADH + H+ (R01221, EC 1.4.1.27). Catalysed by dihydrolipoyl dehydrogenase: lpdA (SMPSPU_120), lpdA (SMPSPU_196).
1,4-Dihydroxy-2-naphthoate + all-trans-Polyprenyl diphosphate <=> Demethylmenaquinol. all-trans-Polyprenyl diphosphate + 1,4-Dihydroxy-2-naphthoate <=> Demethylmenaquinol + Diphosphate + CO2 (R10757, EC 2.5.1.74). Catalysed by 1,4-dihydroxy-2-naphthoate polyprenyltransferase: menA (SMPSPU_153).
Demethylmenaquinol <=> Menaquinol. Demethylmenaquinol + S-Adenosyl-L-methionine <=> Menaquinol + S-Adenosyl-L-homocysteine (R09736, EC 2.1.1.163). Catalysed by demethylmenaquinone methyltransferase / 2-methoxy-6-polyprenyl-1,4-benzoquinol methylase: ubiE (SMPSPU_235).
2-Methoxy-6-all-trans-polyprenyl-1,4-benzoquinol <=> 5-Methoxy-2-methyl-3-(all-trans-polyprenyl)benzene-1,4-diol. S-Adenosyl-L-methionine + 2-Methoxy-6-all-trans-polyprenyl-1,4-benzoquinol <=> S-Adenosyl-L-homocysteine + 5-Methoxy-2-methyl-3-(all-trans-polyprenyl)benzene-1,4-diol (R09737, EC 2.1.1.201). Catalysed by demethylmenaquinone methyltransferase / 2-methoxy-6-polyprenyl-1,4-benzoquinol methylase: ubiE.
Anthraniloyl-CoA <=> 2-Methylquinolin-4-ol. Anthraniloyl-CoA + 2 Malonyl-CoA <=> 2-Methylquinolin-4-ol + 3 CO2 + 3 CoA (R12049, EC 2.3.1.-). Catalysed by acyl carrier protein: acpP (SMPSPU_016).
L-Arogenate <=> L-Phenylalanine. L-Arogenate <=> L-Phenylalanine + H2O + CO2 (R00691, EC 4.2.1.51). Catalysed by prephenate dehydratase: pheA.
trans,trans-Farnesyl diphosphate <=> all-trans-Octaprenyl diphosphate. trans,trans-Farnesyl diphosphate + 5 Isopentenyl diphosphate <=> all-trans-Octaprenyl diphosphate + 5 Diphosphate (R09248, EC 2.5.1.90). Catalysed by octaprenyl-diphosphate synthase: ispB (SMPSPU_089).
L-Aspartate <=> Oxaloacetate. L-Aspartate + 2-Oxoglutarate <=> Oxaloacetate + L-Glutamate (R00355, EC 2.6.1.1). Catalysed by aspartate aminotransferase: aspC.
Pyruvate <=> Acetyl-CoA. Pyruvate + CoA + NAD+ <=> Acetyl-CoA + CO2 + NADH + H+ (R00209, EC 1.2.1.104). Catalysed by pyruvate dehydrogenase E1 component subunit alpha: acoA (SMPSPU_274); pyruvate dehydrogenase E1 component subunit beta: pdhB (SMPSPU_229); dihydrolipoyl dehydrogenase: lpdA; pyruvate dehydrogenase E2 component (dihydrolipoyllysine-residue acetyltransferase): pdhC (SMPSPU_275).
Pyruvate <=> Acetyl-CoA. 2 Reduced ferredoxin + Acetyl-CoA + CO2 + 2 H+ <=> 2 Oxidized ferredoxin + Pyruvate + CoA (R01196, EC 1.2.7.11). Catalysed by 2-oxoglutarate/2-oxoacid ferredoxin oxidoreductase subunit alpha: korA (SMPSPU_172); 2-oxoglutarate/2-oxoacid ferredoxin oxidoreductase subunit beta: korB (SMPSPU_061).
L-Tyrosine <=> 3-(4-Hydroxyphenyl)pyruvate. L-Tyrosine + 2-Oxoglutarate <=> 3-(4-Hydroxyphenyl)pyruvate + L-Glutamate (R00734, EC 2.6.1.1). Catalysed by aspartate aminotransferase: aspC.
2-Oxoglutarate <=> Succinyl-CoA. 2 Reduced ferredoxin + Succinyl-CoA + CO2 + 2 H+ <=> 2 Oxidized ferredoxin + 2-Oxoglutarate + CoA (R01197, EC 1.2.7.11, 1.2.7.3). Catalysed by 2-oxoglutarate/2-oxoacid ferredoxin oxidoreductase subunit alpha: korA; 2-oxoglutarate/2-oxoacid ferredoxin oxidoreductase subunit beta: korB.
2-Oxoglutarate <=> Succinyl-CoA. 2-Oxoglutarate + CoA + NAD+ <=> Succinyl-CoA + CO2 + NADH + H+ (R08549, EC 1.2.1.105). Catalysed by 2-oxoglutarate dehydrogenase E1 component: sucA (SMPSPU_201); dihydrolipoyl dehydrogenase: lpdA; 2-oxoglutarate dehydrogenase E2 component (dihydrolipoamide succinyltransferase): sucB (SMPSPU_202).
N-Acetyl-L-glutamate <=> N-Acetyl-L-glutamate 5-phosphate. ATP + N-Acetyl-L-glutamate <=> ADP + N-Acetyl-L-glutamate 5-phosphate (R02649, EC 2.7.2.8). Catalysed by acetylglutamate kinase: argB (SMPSPU_135).
L-Serine <=> Pyruvate. L-Serine <=> Pyruvate + Ammonia (R00220, EC 4.3.1.19). Catalysed by threonine dehydratase: ilvA (SMPSPU_284).
2-(2'-Methylthio)ethylmalic acid <=> 3-(2'-Methylthio)ethylmalic acid (R08620, EC 4.2.1.170). Catalysed by 3-isopropylmalate/(R)-2-methylmalate dehydratase large subunit: leuC.
2-Oxo-5-methylthiopentanoic acid <=> Homomethionine. 2-Oxo-5-methylthiopentanoic acid + L-Amino acid <=> Homomethionine + 2-Oxo acid (R08622, EC 2.6.1.-). Catalysed by branched-chain amino acid aminotransferase: ilvE.
Ammonia <=> L-Glutamine. L-Glutamine + H2O <=> L-Glutamate + Ammonia (R00256, EC 6.3.5.5). Catalysed by carbamoyl-phosphate synthase large subunit: carB; carbamoyl-phosphate synthase small subunit: carA.
N-Acetyl-L-glutamate 5-semialdehyde <=> N-Acetyl-L-glutamate 5-phosphate. N-Acetyl-L-glutamate 5-semialdehyde + Orthophosphate + NADP+ <=> N-Acetyl-L-glutamate 5-phosphate + NADPH + H+ (R03443, EC 1.2.1.38). Catalysed by N-acetyl-gamma-glutamyl-phosphate reductase: argC (SMPSPU_130).
2-Polyprenyl-6-methoxy-1,4-benzoquinone <=> 2-Polyprenyl-3-methyl-6-methoxy-1,4-benzoquinone. 2-Polyprenyl-6-methoxy-1,4-benzoquinone + S-Adenosyl-L-methionine <=> 2-Polyprenyl-3-methyl-6-methoxy-1,4-benzoquinone + S-Adenosyl-L-homocysteine (R08774). Catalysed by demethylmenaquinone methyltransferase / 2-methoxy-6-polyprenyl-1,4-benzoquinol methylase: ubiE.
D-Fructose 6-phosphate <=> D-Fructose 1,6-bisphosphate. ATP + D-Fructose 6-phosphate <=> ADP + D-Fructose 1,6-bisphosphate (R00756, EC 2.7.1.11). Catalysed by 6-phosphofructokinase 1: pfkA (SMPSPU_277).
D-Fructose 1,6-bisphosphate <=> Glycerone phosphate + D-Glyceraldehyde 3-phosphate (R01068, EC 4.1.2.13). Catalysed by fructose-bisphosphate aldolase, class II: fbaA (SMPSPU_230).
D-Glyceraldehyde 3-phosphate <=> 3-Phospho-D-glyceroyl phosphate. D-Glyceraldehyde 3-phosphate + Orthophosphate + NAD+ <=> 3-Phospho-D-glyceroyl phosphate + NADH + H+ (R01061, EC 1.2.1.12). Catalysed by glyceraldehyde 3-phosphate dehydrogenase (phosphorylating): gapA (SMPSPU_278).
D-Glyceraldehyde 3-phosphate + D-Fructose 6-phosphate <=> D-Erythrose 4-phosphate + D-Xylulose 5-phosphate. D-Fructose 6-phosphate + D-Glyceraldehyde 3-phosphate <=> D-Erythrose 4-phosphate + D-Xylulose 5-phosphate (R01067, EC 2.2.1.1). Catalysed by transketolase: tktB (SMPSPU_057), tktA (SMPSPU_058).
D-Glyceraldehyde 3-phosphate + Sedoheptulose 7-phosphate <=> D-Xylulose 5-phosphate + D-Ribose 5-phosphate. Sedoheptulose 7-phosphate + D-Glyceraldehyde 3-phosphate <=> D-Ribose 5-phosphate + D-Xylulose 5-phosphate (R01641, EC 2.2.1.1). Catalysed by transketolase: tktB, tktA.
D-Ribose 5-phosphate <=> 5-Phospho-alpha-D-ribose 1-diphosphate. ATP + D-Ribose 5-phosphate <=> AMP + 5-Phospho-alpha-D-ribose 1-diphosphate (R01049, EC 2.7.6.1). Catalysed by ribose-phosphate pyrophosphokinase: prsA (SMPSPU_033).
D-Glyceraldehyde 3-phosphate + Sedoheptulose 7-phosphate <=> D-Erythrose 4-phosphate + D-Fructose 6-phosphate. Sedoheptulose 7-phosphate + D-Glyceraldehyde 3-phosphate <=> D-Erythrose 4-phosphate + D-Fructose 6-phosphate (R08575, EC 2.2.1.2). Catalysed by transaldolase: tal (SMPSPU_141).
2-Oxoadipate <=> Glutaryl-CoA. 2-Oxoadipate + CoA + NAD+ <=> Glutaryl-CoA + CO2 + NADH + H+ (R01933, EC 1.2.1.-). Catalysed by dihydrolipoyl dehydrogenase: lpdA; 2-oxoglutarate dehydrogenase E2 component (dihydrolipoamide succinyltransferase): sucB.
Succinate <=> Succinyl-CoA. ATP + Succinate + CoA <=> ADP + Orthophosphate + Succinyl-CoA (R00405, EC 6.2.1.5). Catalysed by succinyl-CoA synthetase alpha subunit: sucD (SMPSPU_169); succinyl-CoA synthetase beta subunit: sucC (SMPSPU_095).
L-Threonine <=> 2-Oxobutanoate. L-Threonine <=> 2-Oxobutanoate + Ammonia (R00996, EC 4.3.1.19). Catalysed by threonine dehydratase: ilvA.
Aminofructose 6-phosphate <=> Iminoerythrose 4-phosphate. Aminofructose 6-phosphate + D-Ribose 5-phosphate <=> Iminoerythrose 4-phosphate + Sedoheptulose 7-phosphate (R06590, EC 2.2.1.1). Catalysed by transketolase: tktB, tktA.
N-Acetylornithine <=> L-Ornithine. N-Acetylornithine + H2O <=> Acetate + L-Ornithine (R00669, EC 3.5.1.16). Catalysed by acetylornithine deacetylase: argE (SMPSPU_136).
L-Leucine <=> 4-Methyl-2-oxopentanoate. L-Leucine + 2-Oxoglutarate <=> 4-Methyl-2-oxopentanoate + L-Glutamate (R01090, EC 2.6.1.42). Catalysed by branched-chain amino acid aminotransferase: ilvE.
N-Acetylornithine <=> N-Acetyl-L-glutamate 5-semialdehyde. N-Acetylornithine + 2-Oxoglutarate <=> N-Acetyl-L-glutamate 5-semialdehyde + L-Glutamate (R02283, EC 2.6.1.11). Catalysed by acetylornithine/N-succinyldiaminopimelate aminotransferase: argD (SMPSPU_131).
2-Octaprenyl-6-methoxy-1,4-benzoquinone <=> 2-Octaprenyl-3-methyl-6-methoxy-1,4-benzoquinone. 2-Octaprenyl-6-methoxy-1,4-benzoquinone + S-Adenosyl-L-methionine <=> 2-Octaprenyl-3-methyl-6-methoxy-1,4-benzoquinone + S-Adenosyl-L-homocysteine (R04990). Catalysed by demethylmenaquinone methyltransferase / 2-methoxy-6-polyprenyl-1,4-benzoquinol methylase: ubiE.
Enzyme N6-(dihydrolipoyl)lysine + NAD+ <=> Enzyme N6-(lipoyl)lysine + NADH + H+ (R07618, EC 1.8.1.4). Catalysed by dihydrolipoyl dehydrogenase: lpdA.

Modules complete in this genome:
Threonine biosynthesis, aspartate => homoserine => threonine (M00018)
Leucine biosynthesis, 2-oxoisovalerate => 2-oxoisocaproate (M00432)

Related pathways:
Glycolysis / Gluconeogenesis; Citrate cycle (TCA cycle); Pentose phosphate pathway; Ubiquinone and other terpenoid-quinone biosynthesis; Arginine biosynthesis; Alanine, aspartate and glutamate metabolism; Glycine, serine and threonine metabolism; Monobactam biosynthesis; Cysteine and methionine metabolism; Valine, leucine and isoleucine degradation; Valine, leucine and isoleucine biosynthesis; Lysine biosynthesis; Phenylalanine, tyrosine and tryptophan biosynthesis; Butanoate metabolism; Pantothenate and CoA biosynthesis
